Exchange/demand reactions in Homo sapiens (part 2 of 3)
Subsystem of model_modified (SysBioChalmers/EnzymeConstrained_humanModels), a genome-scale metabolic model of Homo sapiens. It holds 806 reactions and 9 genes.

346. Exchange of 5-O-Phosphonato-Alpha-D-Ribofuranosyl Diphosphate (EX_prpp[e])
   PRPP [extracellular] ⇌ PRPP [boundary]

347. Exchange of CDP (EX_cdp[e])
   CDP [extracellular] ⇌ CDP [boundary]

348. Exchange of ({[ (2R, 3S, 5R)-3-Hydroxy-5- (5-Methyl-2, 4-Dioxo-1, 2, 3, 4-Tetrahydropyrimidin-1-Yl)Oxolan-2-Yl]Methyl Phosphonato}Oxy)Phosphonate (EX_dtdp[e])
   dTDP [extracellular] ⇌ dTDP [boundary]

349. Exchange of L-3-Cyanoalanine (EX_HC00955[e])
   L-3-cyanoalanine [extracellular] ⇌ L-3-cyanoalanine [boundary]

350. Exchange of Antichymotrypsin (EX_HC00002[e])
   antichymotrypsin [extracellular] ⇌ antichymotrypsin [boundary]

351. Exchange of Antitrypsin (EX_HC00003[e])
   antitrypsin [extracellular] ⇌ antitrypsin [boundary]

352. Exchange of Apoa1 (EX_HC00004[e])
   apoA1 [extracellular] ⇌ apoA1 [boundary]

353. Exchange of Haptoglobin (EX_HC01939[e])
   haptoglobin [extracellular] ⇌ haptoglobin [boundary]

354. Exchange of Chitobiose (EX_HC00822[e])
   chitobiose [extracellular] ⇌ chitobiose [boundary]

355. Exchange of Chenodeoxycholate (EX_C02528[e])
   Chenodeoxycholate [extracellular] ⇌ Chenodeoxycholate [boundary]

356. Exchange of Tauroursodeoxycholate (EX_HC02195[e])
   tauroursodeoxycholate [extracellular] ⇌ tauroursodeoxycholate [boundary]

357. Exchange of Glycoursodeoxycholate (EX_HC02196[e])
   glycoursodeoxycholate [extracellular] ⇌ glycoursodeoxycholate [boundary]

358. Chenodeoxycholic acid 3-sulfate exchange (EX_HC02220[e])
   sulfochenodeoxycholate [extracellular] ⇌ sulfochenodeoxycholate [boundary]

359. Exchange of Glutathionyl-Leuc4 (EX_HC02199[e])
   glutathionyl-leukotriene C4 [extracellular] ⇌ glutathionyl-leukotriene C4 [boundary]

360. Exchange of S-Glutathionyl-2-4-Dinitrobenzene (EX_HC02200[e])
   S-glutathionyl-2-4-dinitrobenzene [extracellular] ⇌ S-glutathionyl-2-4-dinitrobenzene [boundary]

361. Exchange of S-Glutathionyl-Ethacrynic-Acid (EX_HC02201[e])
   S-glutathionyl-ethacrynic acid [extracellular] ⇌ S-glutathionyl-ethacrynic acid [boundary]

362. Exchange of Lithocholate (EX_HC02191[e])
   lithocholate [extracellular] ⇌ lithocholate [boundary]

363. Ursodeoxycholic acid exchange (EX_HC02194[e])
   ursodeoxycholate [extracellular] ⇌ ursodeoxycholate [boundary]

364. Exchange of 2-[ (4R)-4-[ (1S, 2S, 5R, 7R, 10R, 11S, 14R, 15R)-2, 15-Dimethyl-5- (Sulfonatooxy)Tetracyclo[8.7.0.0^{2, 7}.0^{11, 15}]Heptadecan-14-Yl]Pentanamido]Ethane-1-Sulfonate (EX_HC02198[e])
   sulfotaurolithocholate [extracellular] ⇌ sulfotaurolithocholate [boundary]

365. Exchange of Reverse-Triiodthyronine (EX_HC02187[e])
   reverse triiodthyronine [extracellular] ⇌ reverse triiodthyronine [boundary]

366. Exchange of Spermine Monoaldehyde (EX_CE1935[e])
   spermine monoaldehyde [extracellular] ⇌ spermine monoaldehyde [boundary]

367. Exchange of Spermidine Monoaldehyde 2 (EX_CE1940[e])
   spermidine monoaldehyde 2 [extracellular] ⇌ spermidine monoaldehyde 2 [boundary]

368. Exchange of Spermidine Dialdehyde (EX_CE1943[e])
   spermidine dialdehyde [extracellular] ⇌ spermidine dialdehyde [boundary]

369. Exchange of Spermidine Monoaldehyde 1 (EX_CE1939[e])
   spermidine monoaldehyde 1 [extracellular] ⇌ spermidine monoaldehyde 1 [boundary]

370. Exchange of Maltononaose (EX_CE2838[e])
   maltononaose [extracellular] ⇌ maltononaose [boundary]

371. Exchange of 2',3'-Cyclic UMP (EX_23cump[e])
   2,3-cyclic-UMP [extracellular] ⇌ 2,3-cyclic-UMP [boundary]

372. Exchange of 3'-UMP (EX_3ump[e])
   3-UMP [extracellular] ⇌ 3-UMP [boundary]

373. Exchange of N-Acylsphingosine (EX_crm_hs[e])
   ceramide pool [extracellular] ⇌ ceramide pool [boundary]

374. Exchange of Alloxan (EX_CE0074[e])
   alloxan [extracellular] ⇌ alloxan [boundary]

375. Exchange of (5Z, 9E, 14Z)- (8Xi, 11R, 12S)-11, 12-Epoxy-8-Hydroxyicosa-5, 9, 14-Trienoate (EX_C04849[e])
   hepoxilin A3 [extracellular] ⇌ hepoxilin A3 [boundary]

376. Exchange of Docosenoic Acid (C22:1) (EX_doco13ac[e])
   cis-erucic acid [extracellular] ⇌ cis-erucic acid [boundary]

377. Exchange of Behenic Acid (EX_docosac[e])
   behenic acid [extracellular] ⇌ behenic acid [boundary]

378. Demand for Taurine (DM_taur[c])
   taurine [cytosol] → taurine [boundary] Closed in the default model.

379. Demand for Phosphatidylethanolamine, Endoplasmatic Reticulum (DM_pe_hs[r])
   PE-LD pool [endoplasmic reticulum] → PE-LD pool [boundary] Closed in the default model.

380. Demand for Palmitoyl Coenzyme A (DM_pmtcoa[r])
   palmitoyl-CoA [endoplasmic reticulum] → palmitoyl-CoA [boundary] Closed in the default model.

381. Exchange of Hydroxy Proline (EX_4hpro[e])
   trans-4-hydroxy-L-proline [extracellular] ⇌ trans-4-hydroxy-L-proline [boundary]

382. Exchange of Deoxycholic Acid (EX_dchac[e])
   3alpha,12alpha-dihydroxy-5beta-cholanate [extracellular] ⇌ 3alpha,12alpha-dihydroxy-5beta-cholanate [boundary]

383. Exchange of Taurodeoxycholic Acid (EX_tdechola[e])
   taurodeoxycholate [extracellular] ⇌ taurodeoxycholate [boundary]

384. Exchange of FMN (EX_fmn[e])
   FMN [extracellular] ⇌ FMN [boundary]

385. Sink for 5(S)-HPETE (sink_5hpet[c])
   5(S)-HPETE [cytosol] → 5(S)-HPETE [boundary] Closed in the default model.

386. Demand for Trans-4-Hydroxy-L-Proline (DM_4hrpo)
   trans-4-hydroxy-L-proline [mitochondria] → trans-4-hydroxy-L-proline [boundary] Closed in the default model.

387. Demand for L-Cystine (DM_Lcystin)
   cystine [cytosol] → cystine [boundary] Closed in the default model.

388. Demand for Anthranilate (DM_anth)
   anthranilate [cytosol] → anthranilate [boundary] Closed in the default model.

389. Demand for Folic Aicd (DM_fol)
   folate [cytosol] → folate [boundary] Closed in the default model.

390. Demand for Nicotinamide (DM_ncam)
   nicotinamide [cytosol] → nicotinamide [boundary] Closed in the default model.

391. Demand for (R)-Pantothenate (DM_pnto_R)
   pantothenate [cytosol] → pantothenate [boundary] Closed in the default model.

392. Exchange of S-Adenosyl-L-Homocysteine (EX_ahcys[e])
   SAH [extracellular] ⇌ SAH [boundary]

393. Exchange of L-Cystathionine (EX_cyst_L[e])
   L-cystathionine [extracellular] ⇌ L-cystathionine [boundary]

394. Exchange of L-Kynurenine (EX_Lkynr[e])
   kynurenine [extracellular] ⇌ kynurenine [boundary]

395. Exchange of Quinolinic Acid (EX_quln[e])
   quinolinate [extracellular] ⇌ quinolinate [boundary]

396. Exchange (EX_hLkynr[e])
   3-hydroxy-L-kynurenine [extracellular] ⇌ 3-hydroxy-L-kynurenine [boundary]

397. Exchange of O-Acetylcarnitine (EX_acrn[e])
   O-acetylcarnitine [extracellular] ⇌ O-acetylcarnitine [boundary]

398. Exchange of O-Propanoylcarnitine (EX_pcrn[e])
   O-propanoylcarnitine [extracellular] ⇌ O-propanoylcarnitine [boundary]

399. Exchange of 6Z,9Z-Octadecadienoylcarnitine (EX_lneldccrn[e])
   (6Z,9Z)-octadecadienoylcarnitine [extracellular] ⇌ (6Z,9Z)-octadecadienoylcarnitine [boundary]

400. Exchange of L-Oleoylcarnitine (EX_odecrn[e])
   octadecenoylcarnitine(5) [extracellular] ⇌ octadecenoylcarnitine(5) [boundary]

401. Exchange of O-Octadecanoyl-R-Carnitine (EX_stcrn[e])
   stearoylcarnitine [extracellular] ⇌ stearoylcarnitine [boundary]

402. Exchange of L-Palmitoylcarnitine (EX_pmtcrn[e])
   L-palmitoylcarnitine [extracellular] ⇌ L-palmitoylcarnitine [boundary]

403. Exchange of Palmitoleoyl-Carnitine (EX_hdcecrn[e])
   palmitoleoyl-carnitine [extracellular] ⇌ palmitoleoyl-carnitine [boundary]

404. Demand for  Ascorbic Acid (DM_ascb_L[c])
   ascorbate [cytosol] → ascorbate [boundary] Closed in the default model.

405. Exchange of 12-Hydroperoxyeicosa-5, 8, 10, 14-Tetraenoate (EX_12HPET[e])
   12(S)-HPETE [extracellular] ⇌ 12(S)-HPETE [boundary]

406. Exchange of 15(S)-HPETE (EX_15HPET[e])
   15(S)-HPETE [extracellular] ⇌ 15(S)-HPETE [boundary]

407. Exchange of S-Adenosyl-L-Methionine (EX_amet[e])
   SAM [extracellular] ⇌ SAM [boundary]

408. Exchange of O-Arachidonoyl Ethanolamine (EX_aracheth[e])
   O-Arachidonoyl Ethanolamine [extracellular] ⇌ O-Arachidonoyl Ethanolamine [boundary]

409. Exchange of 13(S)-HPODE (EX_C04717[e])
   13(S)-HPODE [extracellular] ⇌ 13(S)-HPODE [boundary]

410. Transport of 5Beta-Cholestane-3Alpha, 7Alpha, 12Alpha, 24S, 25-Pentol, ABC Transport (EX_CE1273[e])
   5beta-cholestane-3alpha,7alpha,12alpha,24s,25-pentol [extracellular] ⇌ 5beta-cholestane-3alpha,7alpha,12alpha,24s,25-pentol [boundary]

411. Exchange of 15-Hydroxy- (8Z, 11Z, 13E)-Eicosatrienoate (EX_CE2537[e])
   15(S)-HETrE [extracellular] ⇌ 15(S)-HETrE [boundary]

412. Exchange of 14, 15-DIHETE (EX_CE7172[e])
   14,15-DiHETE [extracellular] ⇌ 14,15-DiHETE [boundary]

413. Exchange of C12:0-Ethanolamide, Didecanoyl Ethanolamide (EX_didecaeth[e])
   C12:0-Ethanolamide, Didecanoyl Ethanolamide [extracellular] ⇌ C12:0-Ethanolamide, Didecanoyl Ethanolamide [boundary]

414. Exchange of Dihomo-Gamma-Linolenoyl Ethanolamide (EX_diholineth[e])
   Dihomo-Gamma-Linolenoyl Ethanolamide [extracellular] ⇌ Dihomo-Gamma-Linolenoyl Ethanolamide [boundary]

415. Exchange of Docosahexaenoyl Ethanolamide (EX_docohxeth[e])
   Docosahexaenoyl Ethanolamide [extracellular] ⇌ Docosahexaenoyl Ethanolamide [boundary]

416. Exchange of Docosatetraenoyl Ethanolamide (22:4, Delta 7, 10, 13, 16) (EX_docteteth[e])
   Docosatetraenoyl Ethanolamide (22:4, Delta 7, 10, 13, 16) [extracellular] ⇌ Docosatetraenoyl Ethanolamide (22:4, Delta 7, 10, 13, 16) [boundary]

417. Exchange of Heptadecanoyl Thanolamide (C17:0) (EX_hepdeceth[e])
   Heptadecanoyl Thanolamide (C17:0) [extracellular] ⇌ Heptadecanoyl Thanolamide (C17:0) [boundary]

418. Exchange of Hexadecenoyl Ethanolamide, C16:1-Ethanolamide (Delta 9) (EX_hexdeceeth[e])
   Hexadecenoyl Ethanolamide, C16:1-Ethanolamide (Delta 9) [extracellular] ⇌ Hexadecenoyl Ethanolamide, C16:1-Ethanolamide (Delta 9) [boundary]

419. Exchange of Homogentisate (EX_hgentis[e])
   homogentisate [extracellular] ⇌ homogentisate [boundary]

420. Exchange of Linoleoyl Ethanolamide (EX_lineth[e])
   Linoleoyl Ethanolamide [extracellular] ⇌ Linoleoyl Ethanolamide [boundary]

421. Exchange of Oleoyl Ethanolamide (EX_oleth[e])
   Oleoyl Ethanolamide [extracellular] ⇌ Oleoyl Ethanolamide [boundary]

422. Exchange of 2-Linoleoylglycerophosphocholine (EX_pchol2linl_hs[e])
   2-Linoleoylglycerophosphocholine [extracellular] ⇌ 2-Linoleoylglycerophosphocholine [boundary]

423. Exchange of 2-Oleoylglycerophosphocholine (EX_pchol2ole_hs[e])
   2-Oleoylglycerophosphocholine [extracellular] ⇌ 2-Oleoylglycerophosphocholine [boundary]

424. Exchange of 2-Stearoylglycerophosphocholine (EX_pchol2ste_hs[e])
   2-Stearoylglycerophosphocholine [extracellular] ⇌ 2-Stearoylglycerophosphocholine [boundary]

425. Exchange of 1-Arachidonoyl-Glycero-3-Phosphocholine (EX_pcholar_hs[e])
   1-Arachidonoyl-Glycero-3-Phosphocholine [extracellular] ⇌ 1-Arachidonoyl-Glycero-3-Phosphocholine [boundary]

426. Exchange of 1-Docosahexaenoylglycerophosphocholine (EX_pcholdoc_hs[e])
   1-Docosahexaenoylglycerophosphocholine [extracellular] ⇌ 1-Docosahexaenoylglycerophosphocholine [boundary]

427. Exchange of 1-Eicosadienoylglycerophosphocholine (Delta 11, 14) (EX_pcholeic_hs[e])
   1-Eicosadienoylglycerophosphocholine (Delta 11,14) [extracellular] ⇌ 1-Eicosadienoylglycerophosphocholine (Delta 11,14) [boundary]

428. Exchange of 1-Eicosatrienoylglycerophosphocholine (Delta 11, 14, 17) (EX_pcholet_hs[e])
   1-Eicosatrienoylglycerophosphocholine (Delta 11, 14, 17) [extracellular] ⇌ 1-Eicosatrienoylglycerophosphocholine (Delta 11, 14, 17) [boundary]

429. Exchange of 1-Heptadecanoylglycerophosphocholine (EX_pcholhep_hs[e])
   1-Heptadecanoylglycerophosphocholine [extracellular] ⇌ 1-Heptadecanoylglycerophosphocholine [boundary]

430. Exchange of 1-Linoleoylglycerophosphocholine (Delta 9, 12) (EX_pchollinl_hs[e])
   1-Linoleoylglycerophosphocholine (Delta 9,12) [extracellular] ⇌ 1-Linoleoylglycerophosphocholine (Delta 9,12) [boundary]

431. Exchange of 1-Myristoylglycerophosphocholine (EX_pcholmyr_hs[e])
   1-Myristoylglycerophosphocholine [extracellular] ⇌ 1-Myristoylglycerophosphocholine [boundary]

432. Exchange of 1-Pentadecanoylglycerophosphocholine, Sn1-Lpc (15:0) (EX_pcholn15_hs[e])
   1-Pentadecanoylglycerophosphocholine, Sn1-Lpc (15:0) [extracellular] ⇌ 1-Pentadecanoylglycerophosphocholine, Sn1-Lpc (15:0) [boundary]

433. Exchange of 1-Octadeca-Trienoylglycerophosphocholine, Sn1-Lpc (18:3, Delta 9, 12, 15) (EX_pcholn183_hs[e])
   1-Octadeca-Trienoylglycerophosphocholine, Sn1-Lpc (18:3, Delta 9, 12, 15) [extracellular] ⇌ 1-Octadeca-Trienoylglycerophosphocholine, Sn1-Lpc (18:3, Delta 9, 12, 15) [boundary]

434. Exchange of 1-Octadeca-Trienoylglycerophosphocholine, Sn1-Lpc (18:3, Delta 6, 9, 12) (EX_pcholn1836_hs[e])
   1-Octadeca-Trienoylglycerophosphocholine, Sn1-Lpc (18:3, Delta 6, 9, 12) [extracellular] ⇌ 1-Octadeca-Trienoylglycerophosphocholine, Sn1-Lpc (18:3, Delta 6, 9, 12) [boundary]

435. Exchange of 1-NoNADecanoylglycerophosphocholine, Sn1-Lpc (19:0) (EX_pcholn19_hs[e])
   1-Nonadecanoylglycerophosphocholine, Sn1-Lpc (19:0) [extracellular] ⇌ 1-Nonadecanoylglycerophosphocholine, Sn1-Lpc (19:0) [boundary]

436. Exchange of 1-Eicosenoylglycerophosphocholine (Delta 11) , Sn1-Lpc (20:1) (EX_pcholn201_hs[e])
   1-Eicosenoylglycerophosphocholine (Delta 11) ,Sn1-Lpc (20:1) [extracellular] ⇌ 1-Eicosenoylglycerophosphocholine (Delta 11) ,Sn1-Lpc (20:1) [boundary]

437. Exchange of 1-Dihomo-Linolenoylglycerophosphocholine (20:3, Delta 8, 11, 14), Lysopc A C20:3 (EX_pcholn203_hs[e])
   1-Dihomo-Linolenoylglycerophosphocholine (20:3, Delta 8, 11, 14), Lysopc A C20:3 [extracellular] ⇌ 1-Dihomo-Linolenoylglycerophosphocholine (20:3, Delta 8, 11, 14), Lysopc A C20:3 [boundary]

438. Exchange of 1-Eicosatetraenoylglycerophosphocholine (Delta 8, 11, 14, 17), Sn1-Lpc (20:4) (EX_pcholn204_hs[e])
   1-Eicosatetraenoylglycerophosphocholine (Delta 8, 11, 14, 17), Sn1-Lpc (20:4) [extracellular] ⇌ 1-Eicosatetraenoylglycerophosphocholine (Delta 8, 11, 14, 17), Sn1-Lpc (20:4) [boundary]

439. Exchange of 1-Eicosapentenoylglycerophosphocholine (Delta 5, 8, 11, 14, 17), Sn1-Lpc (20:5) (EX_pcholn205_hs[e])
   1-Eicosapentenoylglycerophosphocholine (Delta 5, 8, 11, 14, 17), Sn1-Lpc (20:5) [extracellular] ⇌ 1-Eicosapentenoylglycerophosphocholine (Delta 5, 8, 11, 14, 17), Sn1-Lpc (20:5) [boundary]

440. Exchange of 1-Docosatetraenoylglycerophosphocholine (Delta 7, 10, 13, 16), Sn1-Lpc (22:4) (EX_pcholn224_hs[e])
   1-Docosatetraenoylglycerophosphocholine (Delta 7, 10, 13, 16), Sn1-Lpc (22:4) [extracellular] ⇌ 1-Docosatetraenoylglycerophosphocholine (Delta 7, 10, 13, 16), Sn1-Lpc (22:4) [boundary]

441. Exchange of 1-Docosapentenoylglycerophosphocholine (Delta 7, 10, 13, 16, 19), Sn1-Lpc (22:5)-W3 (EX_pcholn225_hs[e])
   1-Docosapentenoylglycerophosphocholine (Delta 7, 10, 13, 16, 19), Sn1-Lpc (22:5)-W3 [extracellular] ⇌ 1-Docosapentenoylglycerophosphocholine (Delta 7, 10, 13, 16, 19), Sn1-Lpc (22:5)-W3 [boundary]

442. Exchange of 1-Docosapentenoylglycerophosphocholine (Delta 4, 7, 10, 13, 16), Sn1-Lpc (22:5)-W6 (EX_pcholn2254_hs[e])
   1-Docosapentenoylglycerophosphocholine (Delta 4, 7, 10, 13, 16), Sn1-Lpc (22:5)-W6 [extracellular] ⇌ 1-Docosapentenoylglycerophosphocholine (Delta 4, 7, 10, 13, 16), Sn1-Lpc (22:5)-W6 [boundary]

443. Exchange of 1-Docosahexenoylglycerophosphocholine (Delta 4, 7, 10, 13, 16, 19), Sn1-Lpc (22:6) (EX_pcholn226_hs[e])
   1-Docosahexenoylglycerophosphocholine (Delta 4, 7, 10, 13, 16, 19), Sn1-Lpc (22:6) [extracellular] ⇌ 1-Docosahexenoylglycerophosphocholine (Delta 4, 7, 10, 13, 16, 19), Sn1-Lpc (22:6) [boundary]

444. Exchange of 1-Lignocericylglycerophosphocholine (24:0), Lysopc A C24 (EX_pcholn24_hs[e])
   1-Lignocericylglycerophosphocholine (24:0), Lysopc A C24 [extracellular] ⇌ 1-Lignocericylglycerophosphocholine (24:0), Lysopc A C24 [boundary]

445. Exchange of 1-Oleoylglycerophosphocholine (Delta 9) (EX_pcholole_hs[e])
   1-Oleoylglycerophosphocholine (Delta 9) [extracellular] ⇌ 1-Oleoylglycerophosphocholine (Delta 9) [boundary]

446. Exchange of 1-Palmitoylglycerophosphocholine (EX_pcholpalm_hs[e])
   1-Palmitoylglycerophosphocholine [extracellular] ⇌ 1-Palmitoylglycerophosphocholine [boundary]

447. Exchange of 1-Palmitoleoylglycerophosphocholine (Delta 9) (EX_pcholpalme_hs[e])
   1-Palmitoleoylglycerophosphocholine (Delta 9) [extracellular] ⇌ 1-Palmitoleoylglycerophosphocholine (Delta 9) [boundary]

448. Exchange of 1-Stearoylglycerophosphocholine (EX_pcholste_hs[e])
   1-Stearoylglycerophosphocholine [extracellular] ⇌ 1-Stearoylglycerophosphocholine [boundary]

449. Exchange of Erythro-5-Hydroxy-L-Lysinium (EX_pcollg5hlys[e])
   L-hydroxylysine [extracellular] ⇌ L-hydroxylysine [boundary]

450. Exchange of 1-Didecanoylglycerophosphoethanolamine (C12:0 Pe) (EX_pe12_hs[e])
   1-Didecanoylglycerophosphoethanolamine (C12:0 Pe) [extracellular] ⇌ 1-Didecanoylglycerophosphoethanolamine (C12:0 Pe) [boundary]

451. Exchange of 1-Tridecanoylglycerophosphoethanolamine (C13:0 Pe) (EX_pe13_hs[e])
   1-Tridecanoylglycerophosphoethanolamine (C13:0 Pe) [extracellular] ⇌ 1-Tridecanoylglycerophosphoethanolamine (C13:0 Pe) [boundary]

452. Exchange of 1-Myristoylglycerophosphoethanolamine (C14:0 Pe) (EX_pe14_hs[e])
   1-Myristoylglycerophosphoethanolamine (C14:0 Pe) [extracellular] ⇌ 1-Myristoylglycerophosphoethanolamine (C14:0 Pe) [boundary]

453. Exchange of 1-Pentadecanoylglycerophosphoethanolamine (C15:0 Pe) (EX_pe15_hs[e])
   1-Pentadecanoylglycerophosphoethanolamine (C15:0 Pe) [extracellular] ⇌ 1-Pentadecanoylglycerophosphoethanolamine (C15:0 Pe) [boundary]

454. Exchange of 1-Hexadecenoylglycerophosphoethanolamine (C16:1 Pe, Delta 9) (EX_pe161_hs[e])
   1-Hexadecenoylglycerophosphoethanolamine (C16:1 Pe, Delta 9) [extracellular] ⇌ 1-Hexadecenoylglycerophosphoethanolamine (C16:1 Pe, Delta 9) [boundary]

455. Exchange of 1-Heptadecanoylglycerophosphoethanolamine (C17:0 Pe) (EX_pe17_hs[e])
   1-Heptadecanoylglycerophosphoethanolamine (C17:0 Pe) [extracellular] ⇌ 1-Heptadecanoylglycerophosphoethanolamine (C17:0 Pe) [boundary]

456. Exchange of 1-Eicosatrienoylglycerophosphoethanolamine (Delta 11, 14, 17), Lpe (20:3) (EX_pe203_hs[e])
   1-Eicosatrienoylglycerophosphoethanolamine (Delta 11, 14, 17), Lpe (20:3) [extracellular] ⇌ 1-Eicosatrienoylglycerophosphoethanolamine (Delta 11, 14, 17), Lpe (20:3) [boundary]

457. Exchange of 1-Docosatetraenoyglycerophosphoethanolamine (22:4, Delta 7, 10, 13, 16) (EX_pe224_hs[e])
   1-Docosatetraenoyglycerophosphoethanolamine (22:4, Delta 7, 10, 13, 16) [extracellular] ⇌ 1-Docosatetraenoyglycerophosphoethanolamine (22:4, Delta 7, 10, 13, 16) [boundary]

458. Exchange of 1-Docosahexenoylglyceroethanolamine (Delta 4, 7, 10, 13, 16, 19), Lpe (22:6) (EX_pe226_hs[e])
   1-Docosahexenoylglyceroethanolamine (Delta 4, 7, 10, 13, 16, 19), Lpe (22:6) [extracellular] ⇌ 1-Docosahexenoylglyceroethanolamine (Delta 4, 7, 10, 13, 16, 19), Lpe (22:6) [boundary]

459. Exchange of 2-Linoleoylglycerophosphoethanolamine (EX_pe2linl_hs[e])
   2-Linoleoylglycerophosphoethanolamine [extracellular] ⇌ 2-Linoleoylglycerophosphoethanolamine [boundary]

460. Exchange of 1-Arachidonoyl-Sn-Glycero-3-Phosphoethanolamine (EX_pear_hs[e])
   1-Arachidonoyl-Sn-Glycero-3-Phosphoethanolamine [extracellular] ⇌ 1-Arachidonoyl-Sn-Glycero-3-Phosphoethanolamine [boundary]

461. Exchange of 1-Dihomo-Linolenoylglycerophosphoethanolamine (20:3, Delta 8, 11, 14) (EX_pedh203_hs[e])
   1-Dihomo-Linolenoylglycerophosphoethanolamine (20:3, Delta 8, 11, 14) [extracellular] ⇌ 1-Dihomo-Linolenoylglycerophosphoethanolamine (20:3, Delta 8, 11, 14) [boundary]

462. Exchange of 1-Linoleoylglycerophosphoethanolamine (Delta 9, 12) (EX_pelinl_hs[e])
   1-Linoleoylglycerophosphoethanolamine (Delta 9,12) [extracellular] ⇌ 1-Linoleoylglycerophosphoethanolamine (Delta 9,12) [boundary]

463. Exchange of Pentadecanoyl Thanolamide (C15:0) (EX_pendecaeth[e])
   Pentadecanoyl Thanolamide (C15:0) [extracellular] ⇌ Pentadecanoyl Thanolamide (C15:0) [boundary]

464. Exchange of 1-Oleoylglycerophosphoethanolamine (Delta 9) (EX_peole_hs[e])
   1-Oleoylglycerophosphoethanolamine (Delta 9) [extracellular] ⇌ 1-Oleoylglycerophosphoethanolamine (Delta 9) [boundary]

465. Exchange of 1-Palmitoylglycerophosphoethanolamine (EX_pepalm_hs[e])
   1-Palmitoylglycerophosphoethanolamine [extracellular] ⇌ 1-Palmitoylglycerophosphoethanolamine [boundary]

466. Exchange of 1-Stearoylglycerophosphoethanolamine (EX_peste_hs[e])
   1-Stearoylglycerophosphoethanolamine [extracellular] ⇌ 1-Stearoylglycerophosphoethanolamine [boundary]

467. Exchange of Palmitoylethanolamide (EX_pmeth[e])
   Palmitoylethanolamide [extracellular] ⇌ Palmitoylethanolamide [boundary]

468. Exchange of Sphingomyelin (D18:0/24:1) (EX_sphmyln180241_hs[e])
   Sm (D18:0/24:1), Sphingomyelin [extracellular] ⇌ Sm (D18:0/24:1), Sphingomyelin [boundary]

469. Exchange of Sphingomyelin (D18:1/14:0) (EX_sphmyln18114_hs[e])
   Sm (D18:1/14:0), Sphingomyelin [extracellular] ⇌ Sm (D18:1/14:0), Sphingomyelin [boundary]

470. Exchange of Sphingomyelin (D18:1/15:0) (EX_sphmyln18115_hs[e])
   Sm (D18:1/15:0), Sphingomyelin [extracellular] ⇌ Sm (D18:1/15:0), Sphingomyelin [boundary]

471. Exchange of Sphingomyelin (D18:1/16:0) (EX_sphmyln18116_hs[e])
   Sm (D18:1/16:0), Sphingomyelin [extracellular] ⇌ Sm (D18:1/16:0), Sphingomyelin [boundary]

472. Exchange of Sphingomyelin (D18:1/16:1) (EX_sphmyln181161_hs[e])
   Sm (D18:1/16:1), Sphingomyelin [extracellular] ⇌ Sm (D18:1/16:1), Sphingomyelin [boundary]

473. Exchange of Sphingomyelin (D18:1/17:0) (EX_sphmyln18117_hs[e])
   Sm (D18:1/17:0), Sphingomyelin [extracellular] ⇌ Sm (D18:1/17:0), Sphingomyelin [boundary]

474. Exchange of Sphingomyelin (D18:1/18:0) (EX_sphmyln18118_hs[e])
   Sm (D18:1/18:0), Sphingomyelin [extracellular] ⇌ Sm (D18:1/18:0), Sphingomyelin [boundary]

475. Exchange of Sphingomyelin (D18:1/18:1) (EX_sphmyln181181_hs[e])
   Sm (D18:1/18:1), Sphingomyelin [extracellular] ⇌ Sm (D18:1/18:1), Sphingomyelin [boundary]

476. Exchange of Sphingomyelin (D18:1/20:0) (EX_sphmyln18120_hs[e])
   Sm (D18:1/20:0), Sphingomyelin [extracellular] ⇌ Sm (D18:1/20:0), Sphingomyelin [boundary]

477. Exchange of Sphingomyelin (D18:1/20:1) (EX_sphmyln181201_hs[e])
   Sm (D18:1/20:1), Sphingomyelin [extracellular] ⇌ Sm (D18:1/20:1), Sphingomyelin [boundary]

478. Exchange of Sphingomyelin (D18:1/21:0) (EX_sphmyln18121_hs[e])
   Sm (D18:1/21:0), Sphingomyelin [extracellular] ⇌ Sm (D18:1/21:0), Sphingomyelin [boundary]

479. Exchange of Sphingomyelin (D18:1/22:0) (EX_sphmyln18122_hs[e])
   Sm (D18:1/22:0), Sphingomyelin [extracellular] ⇌ Sm (D18:1/22:0), Sphingomyelin [boundary]

480. Exchange of Sphingomyelin (D18:1/22:1) (EX_sphmyln181221_hs[e])
   Sm (D18:1/22:1), Sphingomyelin [extracellular] ⇌ Sm (D18:1/22:1), Sphingomyelin [boundary]

481. Exchange of Sphingomyelin (D18:1/23:0) (EX_sphmyln18123_hs[e])
   Sm (D18:1/23:0), Sphingomyelin [extracellular] ⇌ Sm (D18:1/23:0), Sphingomyelin [boundary]

482. Exchange of Sphingomyelin (D18:0/24:0) (EX_sphmyln1824_hs[e])
   Sm (D18:0/24:0), Sphingomyelin [extracellular] ⇌ Sm (D18:0/24:0), Sphingomyelin [boundary]

483. Exchange of Sphingomyelin (D18:0/25:0) (EX_sphmyln1825_hs[e])
   Sm (D18:0/25:0), Sphingomyelin [extracellular] ⇌ Sm (D18:0/25:0), Sphingomyelin [boundary]

484. Exchange of Stearoyl Ethanolamide (EX_steeth[e])
   Stearoyl Ethanolamide [extracellular] ⇌ Stearoyl Ethanolamide [boundary]

485. Exchange of C14:0-Ethanolamide, Tetradecanoyl Ethanolamide (EX_tetdecaeth[e])
   C14:0-Ethanolamide, Tetradecanoyl Ethanolamide [extracellular] ⇌ C14:0-Ethanolamide, Tetradecanoyl Ethanolamide [boundary]

486. Exchange of Tridecanoyl Thanolamide (C13:0) (EX_trideceth[e])
   Tridecanoyl Thanolamide (C13:0) [extracellular] ⇌ Tridecanoyl Thanolamide (C13:0) [boundary]

487. Exchange of Urocanate (EX_urcan[e])
   urocanate [extracellular] ⇌ urocanate [boundary]

488. Exchange of 1-Vaccenoyl-Cholesterol, Cholesterol-Ester (18:1, Delta 11) (EX_xolest181_hs[e])
   1-Vaccenoyl-Cholesterol, Cholesterol-Ester (18:1, Delta 11) [extracellular] ⇌ 1-Vaccenoyl-Cholesterol, Cholesterol-Ester (18:1, Delta 11) [boundary]

489. Exchange of 1-Linoleoyl-Cholesterol, Cholesterol-Ester (18:2, Delta 9, 12) (EX_xolest182_hs[e])
   1-Linoleoyl-Cholesterol, Cholesterol-Ester (18:2, Delta 9, 12) [extracellular] ⇌ 1-Linoleoyl-Cholesterol, Cholesterol-Ester (18:2, Delta 9, 12) [boundary]

490. Exchange of 1-Gamma-Linolenoyl-Cholesterol, Cholesterol-Ester (18:3, Delta 6, 9, 12) (EX_xolest183_hs[e])
   1-Gamma-Linolenoyl-Cholesterol, Cholesterol-Ester (18:3, Delta 6, 9, 12) [extracellular] ⇌ 1-Gamma-Linolenoyl-Cholesterol, Cholesterol-Ester (18:3, Delta 6, 9, 12) [boundary]

491. Exchange of Cholesteryl Arachidonate, Cholesterol-Ester (20:4, Delta 5, 8, 11, 14) (EX_xolest204_hs[e])
   Cholesteryl Arachidonate, Cholesterol-Ester (20:4, Delta 5,8,11,14) [extracellular] ⇌ Cholesteryl Arachidonate, Cholesterol-Ester (20:4, Delta 5,8,11,14) [boundary]

492. Exchange of 1-Timnodnoyl-Cholesterol, Cholesterol-Ester (20:5, Delta 5, 8, 11, 14, 17) (EX_xolest205_hs[e])
   1-Timnodnoyl-Cholesterol, Cholesterol-Ester (20:5, Delta 5,8,11,14,17) [extracellular] ⇌ 1-Timnodnoyl-Cholesterol, Cholesterol-Ester (20:5, Delta 5,8,11,14,17) [boundary]

493. Exchange of Cholesteryl Docosahexanoate, Cholesterol-Ester (22:6, Delta 4, 7, 10, 13, 16, 19) (EX_xolest226_hs[e])
   Cholesteryl Docosahexanoate, Cholesterol-Ester (22:6, Delta 4,7,10,13,16,19) [extracellular] ⇌ Cholesteryl Docosahexanoate, Cholesterol-Ester (22:6, Delta 4,7,10,13,16,19) [boundary]

494. Exchange of 11-Cis-Eicosenoate (EX_CE2510[e])
   cis-gondoic acid [extracellular] ⇌ cis-gondoic acid [boundary]

495. Exchange of Laurate (EX_ddca[e])
   lauric acid [extracellular] ⇌ lauric acid [boundary]

496. Exchange of Tetradecenoate (N-C14:1) (EX_ttdcea[e])
   (9E)-tetradecenoic acid [extracellular] ⇌ (9E)-tetradecenoic acid [boundary]

497. Demand for Potassium (DM_K_c_)
   K+ [cytosol] → K+ [boundary]
   Evidence: PMID 11015618 Closed in the default model.

498. Exchange of Hippurate (Benzoylglycinate) (EX_bgly[e])
   hippurate [extracellular] ⇌ hippurate [boundary]

499. P-Cresol Exchange (EX_pcresol[e])
   P-Cresol [extracellular] ⇌ P-Cresol [boundary]

500. Demand for ITP, Nuclear (DM_itp[n])
   ITP [nucleus] → ITP [boundary] Closed in the default model.

501. Exchange of Sphingomyelin (EX_sphmyln_hs[e])
   SM pool [extracellular] ⇌ SM pool [boundary]

502. Demand for Phosphatidylethanolamine (DM_pe_hs[c])
   PE-LD pool [cytosol] → PE-LD pool [boundary] Closed in the default model.

503. Demand for 2-Oxoglutarate (DM_akg[c])
   AKG [cytosol] → AKG [boundary] Closed in the default model.

504. Demand for Formate (DM_for[c])
   formate [cytosol] → formate [boundary] Closed in the default model.

505. Demand for 1D-Myo-Inositol 1,3,4,5-Tetrakisphosphate (DM_mi1345p[c])
   1D-myo-inositol-1,3,4,5-tetrakisphosphate [cytosol] → 1D-myo-inositol-1,3,4,5-tetrakisphosphate [boundary] Closed in the default model.

506. Demand for 1D-Myo-Inositol 1,3,4-Trisphosphate (DM_mi134p[c])
   1D-myo-inositol-1,3,4-trisphosphate [cytosol] → 1D-myo-inositol-1,3,4-trisphosphate [boundary] Closed in the default model.

507. Demand for 1D-Myo-Inositol 1,4,5-Trisphosphate (DM_mi145p[c])
   D-myo-inositol-1,4,5-trisphosphate [cytosol] → D-myo-inositol-1,4,5-trisphosphate [boundary] Closed in the default model.

508. Demand for (1R,2R,3R,4R,5R,6S)-2,3,5,6-Tetrahydroxy-4-(Phosphonatooxy)Cyclohexyl Phosphate (DM_mi14p[c])
   1D-myo-inositol-1,4-bisphosphate [cytosol] → 1D-myo-inositol-1,4-bisphosphate [boundary] Closed in the default model.

509. Demand for Phosphatidylcholine (DM_pchol_hs[c])
   PC-LD pool [cytosol] → PC-LD pool [boundary] Closed in the default model.

510. Exchange of N-Acetylgalactosamine (EX_acgal[e])
   N-acetylgalactosamine [extracellular] ⇌ N-acetylgalactosamine [boundary]

511. Exchange of N-Acetylneuraminate (EX_acnam[e])
   N-acetylneuraminate [extracellular] ⇌ N-acetylneuraminate [boundary]

512. Exchange of Phosphatidate (EX_pa_hs[e])
   phosphatidate-LD-TAG pool [extracellular] ⇌ phosphatidate-LD-TAG pool [boundary]

513. Demand for N-Acetylmethionine (DM_C02712[c])
   N-acetylmethionine [cytosol] → N-acetylmethionine [boundary] Closed in the default model.

514. sink_11_cis_retfa[c]
   fatty acid-retinol pool [cytosol] → fatty acid-retinol pool [boundary] Closed in the default model.

515. Sink for Chenodeoxycholate (sink_C02528[c])
   Chenodeoxycholate [cytosol] → Chenodeoxycholate [boundary] Closed in the default model.

516. Sink for Lithocholate (sink_HC02191[c])
   lithocholate [cytosol] → lithocholate [boundary] Closed in the default model.

517. Sink for Ursodeoxycholate (sink_HC02194[c])
   ursodeoxycholate [cytosol] → ursodeoxycholate [boundary] Closed in the default model.

518. Sink for Tauroursodeoxycholate (sink_HC02195[c])
   tauroursodeoxycholate [cytosol] → tauroursodeoxycholate [boundary] Closed in the default model.

519. Sink for Glycoursodeoxycholate (sink_HC02196[c])
   glycoursodeoxycholate [cytosol] → glycoursodeoxycholate [boundary] Closed in the default model.

520. Sink for Sulfotaurolithocholate (sink_HC02198[c])
   sulfotaurolithocholate [cytosol] → sulfotaurolithocholate [boundary] Closed in the default model.

521. Sink for Sulfochenodeoxycholate (sink_HC02220[c])
   sulfochenodeoxycholate [cytosol] → sulfochenodeoxycholate [boundary] Closed in the default model.

522. Sink for Tyr-194 Of Apo-Glycogenin Protein (Primer For Glycogen Synthesis) (sink_Tyr_ggn[c])
   Tyr-194 Of Apo-Glycogenin Protein (Primer For Glycogen Synthesis) [cytosol] → Tyr-194 Of Apo-Glycogenin Protein (Primer For Glycogen Synthesis) [boundary] Closed in the default model.

523. sink_avite1[c]
   alpha-tocopherol [cytosol] → alpha-tocopherol [boundary] Closed in the default model.

524. sink_btn[c]
   biotin [cytosol] → biotin [boundary] Closed in the default model.

525. sink_c226coa[c]
   (4Z,7Z,10Z,13Z,16Z,19Z)-docosahexaenoyl-CoA [cytosol] → (4Z,7Z,10Z,13Z,16Z,19Z)-docosahexaenoyl-CoA [boundary] Closed in the default model.

526. sink_chol[c]
   choline [cytosol] → choline [boundary] Closed in the default model.

527. Sink for Cholate (sink_cholate[c])
   cholate [cytosol] → cholate [boundary] Closed in the default model.

528. sink_coa[c]
   CoA [cytosol] → CoA [boundary] Closed in the default model.

529. Sink for Cervonic Acid, C22:6 N-3 (sink_crvnc[c])
   DHA [cytosol] → DHA [boundary] Closed in the default model.

530. Sink for Glycochenodeoxycholate (sink_dgchol[c])
   glycochenodeoxycholate [cytosol] → glycochenodeoxycholate [boundary] Closed in the default model.

531. sink_doco13ecoa[c]
   13-Docosenoyl Coenzyme A [cytosol] → 13-Docosenoyl Coenzyme A [boundary] Closed in the default model.

532. sink_fad[c]
   FAD [cytosol] → FAD [boundary] Closed in the default model.

533. Sink for Glycocholate (sink_gchola[c])
   glycocholate [cytosol] → glycocholate [boundary] Closed in the default model.

534. sink_glygn2[c]
   glycogenin G4G7 [cytosol] → glycogenin G4G7 [boundary] Closed in the default model.

535. sink_hdca[c]
   palmitate [cytosol] → palmitate [boundary] Closed in the default model.

536. sink_lnlc[c]
   linoleate [cytosol] → linoleate [boundary] Closed in the default model.

537. sink_lnlccoa[c]
   linoleoyl-CoA [cytosol] → linoleoyl-CoA [boundary] Closed in the default model.

538. sink_lnlncacoa[c]
   linolenoyl-CoA [cytosol] → linolenoyl-CoA [boundary] Closed in the default model.

539. sink_lnlncgcoa[c]
   gamma-linolenoyl-CoA [cytosol] → gamma-linolenoyl-CoA [boundary] Closed in the default model.

540. sink_nad[c]
   NAD+ [cytosol] → NAD+ [boundary] Closed in the default model.

541. sink_nadp[c]
   NADP+ [cytosol] → NADP+ [boundary] Closed in the default model.

542. sink_odecoa[c]
   oleoyl-CoA [cytosol] → oleoyl-CoA [boundary] Closed in the default model.

543. sink_pmtcoa[c]
   palmitoyl-CoA [cytosol] → palmitoyl-CoA [boundary] Closed in the default model.

544. sink_pydam[c]
   pyridoxamine [cytosol] → pyridoxamine [boundary] Closed in the default model.

545. sink_pydx[c]
   pyridoxal [cytosol] → pyridoxal [boundary] Closed in the default model.

546. sink_pydxn[c]
   pyridoxine [cytosol] → pyridoxine [boundary] Closed in the default model.

547. sink_retfa[c]
   Fatty Acid Retinol [cytosol] → Fatty Acid Retinol [boundary] Closed in the default model.

548. sink_retinol[c]
   retinol [cytosol] → retinol [boundary] Closed in the default model.

549. sink_stcoa[c]
   stearoyl-CoA [cytosol] → stearoyl-CoA [boundary] Closed in the default model.

550. Sink for Taurocholate (sink_tchola[c])
   taurocholate [cytosol] → taurocholate [boundary] Closed in the default model.

551. Sink for Taurochenodeoxycholate (sink_tdchola[c])
   taurochenodeoxycholate [cytosol] → taurochenodeoxycholate [boundary] Closed in the default model.

552. Sink for Taurodeoxycholic Acid (sink_tdechola[c])
   taurodeoxycholate [cytosol] → taurodeoxycholate [boundary] Closed in the default model.

553. sink_thf[c]
   THF [cytosol] → THF [boundary] Closed in the default model.

554. sink_thmpp[c]
   thiamin-PP [cytosol] → thiamin-PP [boundary] Closed in the default model.

555. sink_thmtp[c]
   thiamin-PPP [cytosol] → thiamin-PPP [boundary] Closed in the default model.

556. sink_tmndnc[c]
   EPA [cytosol] → EPA [boundary] Closed in the default model.

557. sink_tmndnccoa[c]
   (5Z,8Z,11Z,14Z,17Z)-eicosapentaenoyl-CoA [cytosol] → (5Z,8Z,11Z,14Z,17Z)-eicosapentaenoyl-CoA [boundary] Closed in the default model.

558. sink_vitd3[c]
   vitamin D3 [cytosol] → vitamin D3 [boundary] Closed in the default model.

559. Exchange of 3Alpha, 7Alpha-Dihydroxy-5Beta-Cholestanate (EX_dhcholestanate[e])
   3alpha,7alpha-dihydroxy-5beta-cholestanate [extracellular] ⇌ 3alpha,7alpha-dihydroxy-5beta-cholestanate [boundary]

560. Sink for 3Alpha, 7Alpha-Dihydroxy-5Beta-Cholestanate (sink_dhcholestanate[c])
   3alpha,7alpha-dihydroxy-5beta-cholestanate [cytosol] → 3alpha,7alpha-dihydroxy-5beta-cholestanate [boundary] Closed in the default model.

561. Exchange of 3Alpha, 7Alpha, 12Alpha-Trihydroxy-5Beta-Cholestanoate (EX_thcholstoic[e])
   3alpha,7alpha,12alpha-trihydroxy-5beta-cholestanate [extracellular] ⇌ 3alpha,7alpha,12alpha-trihydroxy-5beta-cholestanate [boundary]

562. Sink for 3Alpha, 7Alpha, 12Alpha-Trihydroxy-5Beta-Cholestanoate (sink_thcholstoic[c])
   3alpha,7alpha,12alpha-trihydroxy-5beta-cholestanate [cytosol] → 3alpha,7alpha,12alpha-trihydroxy-5beta-cholestanate [boundary] Closed in the default model.

563. Exchange of 5Beta-Cholestane-3Alpha, 7Alpha, 26-Triol (EX_xol7ah3[e])
   5beta-cholestane-3alpha,7alpha,26-triol [extracellular] ⇌ 5beta-cholestane-3alpha,7alpha,26-triol [boundary]